Nicotinate and nicotinamide metabolism - Sphingobium indicum B90A
KEGG pathway sinb00760
Organism: Sphingobium indicum B90A (Prokaryotes > Bacteria > Alphaproteobacteria > Sphingobium)
Projected from a reference pathway through KEGG orthologs, so not all of it need apply to this organism.
Class: Metabolism > Metabolism of cofactors and vitamins

NAD biosynthesis, aspartate => quinolinate => NAD (module M00115, complete in this genome)
1. L-Aspartate => Iminoaspartate. L-Aspartate + Oxygen <=> Iminoaspartate + Hydrogen peroxide (R00481, EC 1.4.3.16). Catalysed by L-aspartate oxidase: SIDU_00320.
2. Iminoaspartate => Quinolinate. Quinolinate + 2 H2O + Orthophosphate <=> Iminoaspartate + Glycerone phosphate (R04292, EC 2.5.1.72). Catalysed by quinolinate synthase: SIDU_00660.
3. Quinolinate => Nicotinate D-ribonucleotide. Nicotinate D-ribonucleotide + Diphosphate + CO2 <=> Quinolinate + 5-Phospho-alpha-D-ribose 1-diphosphate (R03348, EC 2.4.2.19). Catalysed by nicotinate-nucleotide pyrophosphorylase (carboxylating): SIDU_00670.
4. Nicotinate D-ribonucleotide <=> Deamino-NAD+. ATP + Nicotinate D-ribonucleotide <=> Diphosphate + Deamino-NAD+ (R03005, EC 2.7.7.18). Catalysed by nicotinate-nucleotide adenylyltransferase: SIDU_14035.
5. Deamino-NAD+ => NAD+. ATP + Deamino-NAD+ + Ammonia <=> AMP + Diphosphate + NAD+ (R00189, EC 6.3.1.5). Catalysed by NAD+ synthase: SIDU_14510. Alternatively: ATP + Deamino-NAD+ + L-Glutamine + H2O <=> AMP + Diphosphate + NAD+ + L-Glutamate (R00257, EC 6.3.5.1). Catalysed by NAD+ synthase (glutamine-hydrolysing): nadE (SIDU_08740).

Further reactions
* Succinate semialdehyde => Succinate. Succinate semialdehyde + NAD+ + H2O <=> Succinate + NADH + H+ (R00713, EC 1.2.1.16). Catalysed by succinate-semialdehyde dehydrogenase / glutarate-semialdehyde dehydrogenase: SIDU_10895, SIDU_17665.
* Succinate semialdehyde => Succinate. Succinate semialdehyde + NADP+ + H2O <=> Succinate + NADPH + H+ (R00714, EC 1.2.1.16, 1.2.1.79). Catalysed by succinate-semialdehyde dehydrogenase / glutarate-semialdehyde dehydrogenase: SIDU_10895, SIDU_17665.
* Nicotinate D-ribonucleotide <=> Nicotinate. Nicotinate D-ribonucleotide + Diphosphate + ADP + Orthophosphate <=> Nicotinate + 5-Phospho-alpha-D-ribose 1-diphosphate + ATP + H2O + H+ (R01724, EC 6.3.4.21). Catalysed by nicotinate phosphoribosyltransferase: SIDU_14980.
* Nicotinate D-ribonucleotide => Nicotinate D-ribonucleoside. Nicotinate D-ribonucleotide + H2O <=> Nicotinate D-ribonucleoside + Orthophosphate (R03346, EC 3.1.3.5). Catalysed by 5'/3'-nucleotidase: SIDU_07940.
* Deamino-NAD+ => Nicotinate D-ribonucleotide. Deamino-NAD+ + H2O <=> AMP + Nicotinate D-ribonucleotide (R03004, EC 3.6.1.22, 3.6.1.9). Catalysed by NAD+ diphosphatase: SIDU_15340; nucleoside triphosphate diphosphatase: mazG (SIDU_06290).
* NAD+ => Nicotinamide D-ribonucleotide. NAD+ + H2O <=> AMP + Nicotinamide D-ribonucleotide (R00103, EC 3.6.1.22, 3.6.1.9). Catalysed by NAD+ diphosphatase: SIDU_15340; nucleoside triphosphate diphosphatase: mazG.
* Nicotinamide D-ribonucleotide <=> NAD+. ATP + Nicotinamide D-ribonucleotide <=> Diphosphate + NAD+ (R00137, EC 2.7.7.18). Catalysed by nicotinate-nucleotide adenylyltransferase: SIDU_14035.
* NAD+ => NADP+. ATP + NAD+ <=> ADP + NADP+ (R00104, EC 2.7.1.23). Catalysed by NAD+ kinase: ppnK (SIDU_07530).
* NAD+ => Nicotinamide. NAD+ + Histone N6-acetyl-L-lysine + H2O <=> Nicotinamide + Histone-L-lysine + O-Acetyl-ADP-ribose + H+ (R10633, EC 2.3.1.286). Catalysed by NAD-dependent protein deacetylase/lipoamidase: SIDU_05165.
* NAD+ => Nicotinamide. NAD+ + Protein N6-acetyl-L-lysine + H2O <=> Nicotinamide + Protein lysine + O-Acetyl-ADP-ribose + H+ (R10634, EC 2.3.1.286). Catalysed by NAD-dependent protein deacetylase/lipoamidase: SIDU_05165.
* NAD+ <=> NADP+. NADPH + NAD+ + H+ <=> NADP+ + NADH + H+ (R13176, EC 7.1.1.1). Catalysed by proton-translocating NAD(P)+ transhydrogenase subunit alpha: SIDU_02330; proton-translocating NAD(P)+ transhydrogenase subunit beta: SIDU_02335.
* Nicotinamide D-ribonucleotide => Nicotinate D-ribonucleotide. Nicotinamide D-ribonucleotide + H2O <=> Nicotinate D-ribonucleotide + Ammonia (R02322, EC 3.5.1.42). Catalysed by nicotinamide-nucleotide amidase: SIDU_06245, SIDU_08745.
* Nicotinamide D-ribonucleotide => Nicotinamide-beta-riboside. Nicotinamide D-ribonucleotide + H2O <=> Nicotinamide-beta-riboside + Orthophosphate (R02323, EC 3.1.3.5). Catalysed by 5'/3'-nucleotidase: SIDU_07940.

Modules complete in this genome
* NAD biosynthesis, aspartate => quinolinate => NAD (M00115)
